bin_29_2_acIII (celawson87/reverseEcology): Methane metabolism
Organism: an organism or community that the file does not name
4 reactions and 5 genes.
The model file names no subsystems; reactions are grouped by the subsystem or pathway that their identifiers have in BiGG, VMH, KEGG or MetaCyc, so a group may be only a fragment of its pathway.

reaction | equation | compartment | EC | gene rule | PMID
rxn03644_c: rxn03644 | D-arabino-6-Phospho-hex-3-ulose ⇌ D-fructose-6-phosphate | cytosol | 5.3.1.27 | bin_29_2_acIII_CDS_4769 | -
rxn00545_c: ATP:D-fructose-6-phosphate 1-phosphotransferase | D-fructose-6-phosphate + ATP ⇌ D-fructose-1,6-bisphosphate + ADP | cytosol | 2.7.1.11 | bin_29_2_acIII_CDS_3149 | -
rxn00786_c: D-Fructose-1,6-bisphosphate D-glyceraldehyde-3-phosphate-lyase | D-fructose-1,6-bisphosphate ⇌ Glyceraldehyde3-phosphate + Glycerone-phosphate | cytosol | 4.1.2.13 | bin_29_2_acIII_CDS_3246 or bin_29_2_acIII_CDS_3560 | -
rxn00549_c: D-Fructose-1,6-bisphosphate 1-phosphohydrolase | D-fructose-1,6-bisphosphate + H2O → D-fructose-6-phosphate + Phosphate + H+ | cytosol | 3.1.3.11 | bin_29_2_acIII_CDS_3559 | -

Genes: bin_29_2_acIII_CDS_3246, bin_29_2_acIII_CDS_3560, bin_29_2_acIII_CDS_3149, bin_29_2_acIII_CDS_4769, bin_29_2_acIII_CDS_3559